filtered-Reactions.tbl (DriesClose/Validation-PaRMMoSaHN): glucose and glucose-1-phosphate degradation
Organism: an organism or community that the file does not name
3 reactions and 1 gene.

1. ATP:D-glucose 6-phosphotransferase (rxn00216_c0), EC 2.7.1.1, 2.7.1.2
   D-Glucose + ATP → H+ + ADP + D-glucose-6-phosphate  (cytosol)
   Genes: KDHFCO_11945
   KEGG R00299; MetaNetX MNXR100612

2. ATP:beta-D-glucose 6-phosphotransferase (rxn01169_c0), EC 2.7.1.1, 2.7.1.2
   beta-D-Glucose + ATP → H+ + ADP + beta-D-Glucose 6-phosphate  (cytosol)
   Genes: KDHFCO_11945
   KEGG R01600; MetaNetX MNXR107081

3. ATP:alpha-D-glucose 6-phosphotransferase (rxn15249_c0), EC 2.7.1.1, 2.7.1.2
   ATP + ALPHA-D-GLUCOSE → H+ + ADP + 6-O-phosphonato-alpha-D-glucopyranose  (cytosol)
   Genes: KDHFCO_11945